Cardiolipin Biosynthesis CL(12:0/18:1(9Z)/20:0/22:0) (PW008022)

Organism: Saccharomyces cerevisiae S288C
Source: YMDB

Reactions of these enzymes among the pathway's metabolites
1. PA(12:0/18:1(9Z)) + Hydrogen Ion + Cytidine triphosphate => Pyrophosphate + CDP-DG(12:0/18:1(9Z)); enzyme: Phosphatidate cytidylyltransferase (CDS1), Phosphatidate cytidylyltransferase, mitochondrial (TAM41)
2. CDP-DG(12:0/18:1(9Z)) + Glycerol 3-phosphate => PGP(12:0/18:1(9Z)) + Hydrogen Ion + Cytidine monophosphate; enzyme: CDP-diacylglycerol--glycerol-3-phosphate 3-phosphatidyltransferase (PGS1)
3. PGP(12:0/18:1(9Z)) + Water => Phosphate + PG(12:0/18:1(9Z)); enzyme: Phosphatidylglycerophosphatase GEP4, mitochondrial (GEP4)
4. PG(12:0/18:1(9Z)) + CDP-DG(20:0/22:0) => Cytidine monophosphate + Hydrogen Ion + CL(12:0/18:1(9Z)/20:0/22:0); enzyme: Cardiolipin synthase (CRD1)
5. CL(12:0/18:1(9Z)/20:0/22:0) => 1-MLCL(0:0/16:0/16:0/16:0); enzyme: Cld1p (N1P9W4)
6. 2-MLCL(16:0/16:0/16:0/0:0) => CL(12:0/18:1(9Z)/20:0/22:0); enzyme: Taz1p (N1NWI7)

Proteins
Probable 1-acyl-sn-glycerol-3-phosphate acyltransferase (SLC1, YDL052C, P33333); Glycerol-3-phosphate O-acyltransferase 1 (GPT1, YBL011W, P32784); Glycerol-3-phosphate O-acyltransferase 2 (GPT2, YKR067W, P36148); Lysophospholipid acyltransferase (ALE1, YOR175C, Q08548); CDP-diacylglycerol--glycerol-3-phosphate 3-phosphatidyltransferase (PGS1, YCL004W, P25578); Phosphatidate cytidylyltransferase (CDS1, YBR029C, P38221); Cardiolipin synthase (CRD1, YDL142C, Q07560); Lipase 5 (TGL5, YOR081C, Q12043); Lipase 4 (TGL4, YKR089C, P36165); Phosphatidylglycerophosphatase GEP4, mitochondrial (GEP4, YHR100C, P38812); Taz1p (N1NWI7); Cld1p (N1P9W4); Mitochondrial distribution and morphology protein 35 (MDM35, YKL053C-A, O60200); Mitochondrial distribution and morphology protein 10 (MDM10, YAL010C, P18409); Maintenance of mitochondrial morphology protein 1 (MMM1, YLL006W, P41800); Mitochondrial distribution and morphology protein 34 (MDM34, YGL219C, P53083); Phosphatidate cytidylyltransferase, mitochondrial (TAM41, YGR046W, P53230); Protein UPS1, mitochondrial (UPS1, YLR193C, Q05776); Lysophosphatidic acid:oleoyl-CoA acyltransferase 1 (LOA1, YPR139C, Q06508); Mitochondrial distribution and morphology protein 12 (MDM12, YOL009C, Q92328)

Metabolites
Coenzyme A; Glycerol 3-phosphate; Pyrophosphate; LPA(16:0/0:0); Cytidine triphosphate; Palmityl-CoA; Dihydroxyacetone phosphate; Cytidine monophosphate; NADPH; NADP; hexadec-2-enoyl-CoA; palmitoyl-CoA; hydron; water; phosphate; PA(16:0/16:1(9Z)); CL(12:0/18:1(9Z)/20:0/22:0); 1-MLCL(0:0/16:0/16:0/16:0); 2-MLCL(16:0/16:0/16:0/0:0); CDP-DG(12:0/18:1(9Z)); CDP-DG(20:0/22:0); PA(12:0/18:1(9Z)); PGP(12:0/18:1(9Z)); PG(12:0/18:1(9Z)); Glycerone phosphate